Glycerophospholipid metabolism in Escherichia coli (genome 562.61488)
Subsystem of BiGGr 562_61488, a genome-scale metabolic model of Escherichia coli (genome 562.61488). It holds 39 reactions and 11 genes.
The model file names no subsystems; reactions are grouped by the subsystem or pathway that their identifiers have in BiGG, VMH, KEGG or MetaCyc, so a group may be only a fragment of its pathway.

1. Glycerophosphodiester phosphodiesterase (Glycerophosphocholine) (GPDDA1), EC 3.1.4.2, 3.1.4.46
   choline alfoscerate + H2O → choline + sn-glycerol 3-phosphate(2-) + hydron  (cytosol)
   Genes: EEGBOGML_04717
   Rhea 16061

2. CDP-diacylglycerol synthetase (n-C16:0) (DASYN160), EC 2.7.7.41
   CTP(4-) + hydron + 1,2-dihexadecanoyl-sn-glycerol-3-phosphate(2-) → CDP-dipalmitoyl-sn-glycerol(2-) + diphosphate(3-)  (cytosol)
   Genes: EEGBOGML_00936

3. CDP-Diacylglycerol pyrophostatase (n-C16:0) (CDAPPA160), EC 3.6.1.26
   CDP-dipalmitoyl-sn-glycerol(2-) + H2O → cytidine 5'-monophosphate(2-) + 2 hydron + 1,2-dihexadecanoyl-sn-glycerol-3-phosphate(2-)  (cytosol)
   Genes: EEGBOGML_00207

4. aldose reductase (acetol) (ALR4x)
   hydroxyacetone + hydron + NADH(2-) → (R)-propane-1,2-diol + NAD(1-)  (cytosol)
   Genes: EEGBOGML_00238

5. Phosphatidate phosphatase (n-C16:0) (PAPA160), EC 3.1.3.4
   H2O + 1,2-dihexadecanoyl-sn-glycerol-3-phosphate(2-) → 1,2-dipalmitoyl-sn-glycerol + phosphate  (cytosol)
   Genes: EEGBOGML_02759
   Rhea 43236

6. diacylglycerol kinase (n-C16:0) (DAGK160), EC 2.7.1.107
   1,2-dipalmitoyl-sn-glycerol + ATP(4-) → ADP(3-) + hydron + 1,2-dihexadecanoyl-sn-glycerol-3-phosphate(2-)  (cytosol)
   Genes: EEGBOGML_00347
   Rhea 63324

7. Glycerophosphodiester phosphodiesterase (Glycerophosphoinositol) (GPDDA5), EC 3.1.4.44
   1-(sn-glycero-3-O-phosphonato)-1D-myo-inositol + H2O → sn-glycerol 3-phosphate(2-) + hydron + myo-inositol  (cytosol)
   Genes: EEGBOGML_04717
   Rhea 16501

8. Glycerophosphodiester phosphodiesterase (Glycerophosphocholine) (GPDDA1pp), EC 3.1.4.2, 3.1.4.46
   choline alfoscerate + H2O → choline + sn-glycerol 3-phosphate(2-) + hydron  (periplasm)
   Genes: EEGBOGML_03361
   Rhea 16061

9. Glycerophosphodiester phosphodiesterase (Glycerophosphoinositol) (GPDDA5pp), EC 3.1.4.44
   1-(sn-glycero-3-O-phosphonato)-1D-myo-inositol + H2O → sn-glycerol 3-phosphate(2-) + hydron + myo-inositol  (periplasm)
   Genes: EEGBOGML_03361
   Rhea 16501

10. Glycerophosphodiester phosphodiesterase (Glycerophosphoserine) (GPDDA3pp), EC 3.1.4.46
   sn-glycero-3-phosphoserine(1-) + H2O → sn-glycerol 3-phosphate(2-) + hydron + L-serine  (periplasm)
   Genes: EEGBOGML_03361
   Rhea 29875

11. Glycerophosphodiester phosphodiesterase (Glycerophosphoglycerol) (GPDDA4), EC 3.1.4.46
   sn-glycero-3-phosphoglycerol(1-) + H2O → sn-glycerol 3-phosphate(2-) + glycerol + hydron  (cytosol)
   Genes: EEGBOGML_04717
   Rhea 29907

12. Lysophospholipase L2 (2-acylglycerophosphoethanolamine, n-C14:0) (LPLIPAL2E140)
   PE(0:0/14:0) + H2O → glycerophosphatidylethanolamine + hydron + tetradecanoate  (cytosol)
   Genes: EEGBOGML_00101

13. Glycerophosphodiester phosphodiesterase (Glycerophosphoethanolamine) (GPDDA2), EC 3.1.4.2, 3.1.4.46
   glycerophosphatidylethanolamine + H2O → ethanolaminium(1+) + sn-glycerol 3-phosphate(2-) + hydron  (cytosol)
   Genes: EEGBOGML_04717

14. Phospholipase A1 (phosphatidylethanolamine, n-C16:0) (periplasm) (PLIPA1E160pp), EC 3.1.1.32
   H2O + 1,2-dihexadecanoyl-sn-glycero-3-phosphoethanolamine zwitterion → 2-hexadecanoyl-sn-glycero-3-phosphoethanolamine zwitterion + hydron + hexadecanoate  (periplasm)
   Genes: EEGBOGML_00097

15. Lysophospholipase L2 (2-acylglycerophosphoethanolamine, n-C18:0) (LPLIPAL2E180), EC 3.1.1.5
   2-octadecanoyl-sn-glycero-3-phosphoethanolamine + H2O → glycerophosphatidylethanolamine + hydron + octadecanoate  (cytosol)
   Genes: EEGBOGML_00101

16. 2-acyl-glycerophospho-ethanolamine acyltransferase (n-C18:0) (2AGPEAT180), EC 2.3.1.40
   2-octadecanoyl-sn-glycero-3-phosphoethanolamine + ATP(4-) + octadecanoate → adenosine 5'-monophosphate(2-) + 1,2-distearoylphosphatidylethanolamine zwitterion + diphosphate(3-)  (cytosol)
   Genes: EEGBOGML_03995

17. Phospholipase A1 (phosphatidylethanolamine, n-C18:0) (periplasm) (PLIPA1E180pp), EC 3.1.1.32
   H2O + 1,2-distearoylphosphatidylethanolamine zwitterion → 2-octadecanoyl-sn-glycero-3-phosphoethanolamine + hydron + octadecanoate  (periplasm)
   Genes: EEGBOGML_00097

18. Phosphatidate phosphatase (periplasmic, n-C14:0) (PAPA140pp)
   H2O + 1,2-dimyrsitoylphosphatidate(2-) → 1,2 ditetradecanoylglycerol + phosphate  (periplasm)
   Genes: EEGBOGML_02759

19. Phosphatidate phosphatase (periplasmic, n-C16:0) (PAPA160pp), EC 3.1.3.4
   H2O + 1,2-dihexadecanoyl-sn-glycerol-3-phosphate(2-) → 1,2-dipalmitoyl-sn-glycerol + phosphate  (periplasm)
   Genes: EEGBOGML_02759
   Rhea 43236

20. Glycerophosphodiester phosphodiesterase (Glycerophosphoserine) (GPDDA3), EC 3.1.4.46
   sn-glycero-3-phosphoserine(1-) + H2O → sn-glycerol 3-phosphate(2-) + hydron + L-serine  (cytosol)
   Genes: EEGBOGML_04717
   Rhea 29875

21. Lysophospholipase L1 (2-acylglycerophosphoglycerol, n-C18:0) (periplasm) (LPLIPAL1G180pp)
   1-octadecanoyl-sn-glycero-3-phospho-(1'-sn-glycerol)(1-) + H2O → sn-glycero-3-phosphoglycerol(1-) + hydron + octadecanoate  (periplasm)
   Genes: EEGBOGML_01272

22. Glycerophosphodiester phosphodiesterase (Glycerophosphoglycerol) (GPDDA4pp), EC 3.1.4.46
   sn-glycero-3-phosphoglycerol(1-) + H2O → sn-glycerol 3-phosphate(2-) + glycerol + hydron  (periplasm)
   Genes: EEGBOGML_03361
   Rhea 29907

23. Lysophospholipase L1 (2-acylglycerophosphoglycerol, n-C16:0) (periplasm) (LPLIPAL1G160pp)
   1-hexadecanoyl-sn-glycero-3-phospho-(1'-sn-glycerol)(1-) + H2O → sn-glycero-3-phosphoglycerol(1-) + hydron + hexadecanoate  (periplasm)
   Genes: EEGBOGML_01272

24. Phospholipase A2 (phosphatidylethanolamine, n-C16:0) (periplasm) (PLIPA2E160pp)
   H2O + 1,2-dihexadecanoyl-sn-glycero-3-phosphoethanolamine zwitterion → 1-hexadecanoyl-sn-glycero-3-phosphoethanolamine zwitterion + hydron + hexadecanoate  (periplasm)
   Genes: EEGBOGML_00097
   Rhea 62100

25. Lysophospholipase L1 (2-acylglycerophosphoethanolamine, n-C16:0) (periplasm) (LPLIPAL1E160pp)
   1-hexadecanoyl-sn-glycero-3-phosphoethanolamine zwitterion + H2O → glycerophosphatidylethanolamine + hydron + hexadecanoate  (periplasm)
   Genes: EEGBOGML_01272

26. Glycerophosphodiester phosphodiesterase (Glycerophosphoethanolamine) (GPDDA2pp), EC 3.1.4.2, 3.1.4.46
   glycerophosphatidylethanolamine + H2O → ethanolaminium(1+) + sn-glycerol 3-phosphate(2-) + hydron  (periplasm)
   Genes: EEGBOGML_03361

27. Lysophospholipase L1 (2-acylglycerophosphotidate, n-C18:0) (periplasm) (LPLIPAL1A180pp), EC 3.1.1.5
   1-stearoyl-sn-glycero-3-phosphate(2-) + H2O → sn-glycerol 3-phosphate(2-) + hydron + octadecanoate  (periplasm)
   Genes: EEGBOGML_01272

28. Lysophospholipase L1 (2-acylglycerophosphoethanolamine, n-C14:0) (periplasm) (LPLIPAL1E140pp)
   1-myristoyl-sn-glycero-3-phosphoethanolamine zwitterion + H2O → glycerophosphatidylethanolamine + hydron + tetradecanoate  (periplasm)
   Genes: EEGBOGML_01272

29. Lysophospholipase L1 (2-acylglycerophosphoglycerol, n-C14:0) (periplasm) (LPLIPAL1G140pp)
   1-tetradecanoyl-sn-glycero-3-phospho-(1'-sn-glycerol)(1-) + H2O → sn-glycero-3-phosphoglycerol(1-) + hydron + tetradecanoate  (periplasm)
   Genes: EEGBOGML_01272

30. Lysophospholipase L2 (2-acylglycerophosphoethanolamine, n-C16:0) (LPLIPAL2E160), EC 3.1.1.5
   2-hexadecanoyl-sn-glycero-3-phosphoethanolamine zwitterion + H2O → glycerophosphatidylethanolamine + hydron + hexadecanoate  (cytosol)
   Genes: EEGBOGML_00101

31. 2-acyl-glycerophospho-ethanolamine acyltransferase (n-C16:0) (2AGPEAT160), EC 2.3.1.40
   2-hexadecanoyl-sn-glycero-3-phosphoethanolamine zwitterion + ATP(4-) + hexadecanoate → adenosine 5'-monophosphate(2-) + 1,2-dihexadecanoyl-sn-glycero-3-phosphoethanolamine zwitterion + diphosphate(3-)  (cytosol)
   Genes: EEGBOGML_03995

32. Phospholipase A2 (phosphatidate, n-C16:0) (periplasm) (PLIPA2A160pp), EC 3.1.1.4
   H2O + 1,2-dihexadecanoyl-sn-glycerol-3-phosphate(2-) → 1-palmitoyl-sn-glycerol 3-phosphate(2-) + hydron + hexadecanoate  (periplasm)
   Genes: EEGBOGML_00097
   Rhea 63304

33. Lysophospholipase L1 (2-acylglycerophosphotidate, n-C16:0) (periplasm) (LPLIPAL1A160pp), EC 3.1.1.5
   1-palmitoyl-sn-glycerol 3-phosphate(2-) + H2O → sn-glycerol 3-phosphate(2-) + hydron + hexadecanoate  (periplasm)
   Genes: EEGBOGML_01272
   Rhea 49092

34. Lysophospholipase L1 (2-acylglycerophosphotidate, n-C12:0) (periplasm) (LPLIPAL1A120pp), EC 3.1.1.5
   1-lauroyl-sn-glycerol 3-phosphate(2-) + H2O → dodecanoate + sn-glycerol 3-phosphate(2-) + hydron  (periplasm)
   Genes: EEGBOGML_01272

35. Lysophospholipase L1 (2-acylglycerophosphoethanolamine, n-C12:0) (periplasm) (LPLIPAL1E120pp)
   PE(12:0/0:0) + H2O → dodecanoate + glycerophosphatidylethanolamine + hydron  (periplasm)
   Genes: EEGBOGML_01272

36. Phospholipase A2 (phosphatidylethanolamine, n-C18:0) (periplasm) (PLIPA2E180pp)
   H2O + 1,2-distearoylphosphatidylethanolamine zwitterion → 1-stearoyl-sn-glycero-3-phosphoethanolamine + hydron + octadecanoate  (periplasm)
   Genes: EEGBOGML_00097

37. Lysophospholipase L1 (2-acylglycerophosphoethanolamine, n-C18:0) (periplasm) (LPLIPAL1E180pp)
   1-stearoyl-sn-glycero-3-phosphoethanolamine + H2O → glycerophosphatidylethanolamine + hydron + octadecanoate  (periplasm)
   Genes: EEGBOGML_01272

38. diacylglycerol kinase (n-C14:0) (DAGK140)
   1,2 ditetradecanoylglycerol + ATP(4-) → ADP(3-) + hydron + 1,2-dimyrsitoylphosphatidate(2-)  (cytosol)
   Genes: EEGBOGML_00347

39. Phosphatidate phosphatase (n-C14:0) (PAPA140)
   H2O + 1,2-dimyrsitoylphosphatidate(2-) → 1,2 ditetradecanoylglycerol + phosphate  (cytosol)
   Genes: EEGBOGML_02759